Pathway: Riboflavin metabolism - Arthrobacter sp. NyZ413
KEGG pathway artn00740
Organism: Arthrobacter sp. NyZ413 (Prokaryotes > Bacteria > Actinomycetota > Arthrobacter)
The steps and any description are KEGG's general ones. This genome's genes are matched to them by orthology.
Class: Metabolism > Metabolism of cofactors and vitamins

[Riboflavin biosynthesis, plants and bacteria, GTP => riboflavin/FMN/FAD (module M00125, partly present)]
1) GTP => 2,5-Diamino-6-(5-phospho-D-ribosylamino)pyrimidin-4(3H)-one. GTP + 4 H2O <=> Formate + 2,5-Diamino-6-(5-phospho-D-ribosylamino)pyrimidin-4(3H)-one + 2 Orthophosphate (R00425, EC 3.5.4.25). Catalysed by 3,4-dihydroxy 2-butanone 4-phosphate synthase / GTP cyclohydrolase II: ribA (ABCW42_08570).
2) 2,5-Diamino-6-(5-phospho-D-ribosylamino)pyrimidin-4(3H)-one => 5-Amino-6-(5'-phosphoribosylamino)uracil. 2,5-Diamino-6-(5-phospho-D-ribosylamino)pyrimidin-4(3H)-one + H2O <=> 5-Amino-6-(5'-phosphoribosylamino)uracil + Ammonia (R03459, EC 3.5.4.26). Catalysed by diaminohydroxyphosphoribosylaminopyrimidine deaminase / 5-amino-6-(5-phosphoribosylamino)uracil reductase: ribD (ABCW42_08555).
3) 5-Amino-6-(5'-phosphoribosylamino)uracil => 5-Amino-6-(5'-phospho-D-ribitylamino)uracil. 5-Amino-6-(5'-phospho-D-ribitylamino)uracil + NADP+ <=> 5-Amino-6-(5'-phosphoribosylamino)uracil + NADPH + H+ (R03458, EC 1.1.1.193). Catalysed by diaminohydroxyphosphoribosylaminopyrimidine deaminase / 5-amino-6-(5-phosphoribosylamino)uracil reductase: ribD.
4) 5-Amino-6-(5'-phospho-D-ribitylamino)uracil => 5-Amino-6-(1-D-ribitylamino)uracil. Reaction R07280. No gene is listed for this step.
5) New starting compound: D-Ribulose 5-phosphate => L-3,4-Dihydroxybutan-2-one 4-phosphate. D-Ribulose 5-phosphate <=> L-3,4-Dihydroxybutan-2-one 4-phosphate + Formate (R07281, EC 4.1.99.12). Catalysed by 3,4-dihydroxy 2-butanone 4-phosphate synthase / GTP cyclohydrolase II: ribA.
6) 5-Amino-6-(1-D-ribitylamino)uracil + L-3,4-Dihydroxybutan-2-one 4-phosphate => 6,7-Dimethyl-8-(D-ribityl)lumazine. 5-Amino-6-(1-D-ribitylamino)uracil + L-3,4-Dihydroxybutan-2-one 4-phosphate <=> 6,7-Dimethyl-8-(D-ribityl)lumazine + 2 H2O + Orthophosphate (R04457, EC 2.5.1.78). Catalysed by 6,7-dimethyl-8-ribityllumazine synthase: ribH (ABCW42_08575).
7) 6,7-Dimethyl-8-(D-ribityl)lumazine => Riboflavin. 2 6,7-Dimethyl-8-(D-ribityl)lumazine <=> Riboflavin + 5-Amino-6-(1-D-ribitylamino)uracil (R00066, EC 2.5.1.9). Catalysed by riboflavin synthase: ABCW42_08560.
8) Riboflavin => FMN. ATP + Riboflavin <=> ADP + FMN (R00549, EC 2.7.1.26). Catalysed by riboflavin kinase / FMN adenylyltransferase: ABCW42_07200, ABCW42_09725.
9) FMN => FAD. ATP + FMN <=> Diphosphate + FAD (R00161, EC 2.7.7.2). Catalysed by riboflavin kinase / FMN adenylyltransferase: ABCW42_07200, ABCW42_09725.

[Further reactions]
* FMN => Reduced FMN. Reduced FMN + NADP+ <=> FMN + NADPH + H+ (R05706, EC 1.5.1.38). Catalysed by FMN reductase: ABCW42_20275.
* Dimethylallyl diphosphate => Dimethylallyl phosphate. Dimethylallyl diphosphate + H2O <=> Dimethylallyl phosphate + Orthophosphate (R12896, EC 3.6.1.-). Catalysed by ADP-ribose diphosphatase: ABCW42_03405.
